1262700.0 (lanl/friendlyNets): Folate biosynthesis
Organism: Anaerotruncus sp. CAG:528
11 reactions and 6 genes.
The model file names no subsystems; reactions are grouped by the subsystem or pathway that their identifiers have in BiGG, VMH, KEGG or MetaCyc, so a group may be only a fragment of its pathway.

- H2O + GTP => Formamidopyrimidine nucleoside triphosphate in the cytosol. GTP 8,9-hydrolase (EC 3.5.4.16), encoded by CDA13113.1.
- Formamidopyrimidine nucleoside triphosphate + H2O <=> Formate + 2,5-Diaminopyrimidine nucleoside triphosphate + H+ in the cytosol. formamidopyrimidine nucleoside triphosphate amidohydrolase (EC 3.5.4.16), encoded by CDA13113.1.
- 2,5-Diaminopyrimidine nucleoside triphosphate <=> 2,5-Diamino-6-(5'-triphosphoryl-3',4'-trihydroxy-2'-oxopentyl)- amino-4-oxopyrimidine in the cytosol. 2,5-Diaminopyrimidine nucleoside triphosphate mutase (EC 3.5.4.16), encoded by CDA13113.1.
- 2,5-Diamino-6-(5'-triphosphoryl-3',4'-trihydroxy-2'-oxopentyl)- amino-4-oxopyrimidine => 7,8-Dihydroneopterin 3'-triphosphate + H2O in the cytosol. 2-Amino-4-hydroxy-6-(erythro-1,2,3-trihydroxypropyl) dihydropteridine triphosphate hydrolase (EC 3.5.4.16), encoded by CDA13113.1.
- 3 H2O + 7,8-Dihydroneopterin 3'-triphosphate => 3 Phosphate + 3 H+ + Dihydroneopterin in the cytosol. 2-Amino-4-hydroxy-6-(erythro-1,2,3-trihydroxypropyl) dihydropteridine triphosphate phosphohydrolase (alkaline optimum) (EC 3.1.3.1), encoded by CDA12129.1.
- Dihydroneopterin <=> Glycolaldehyde + 6-hydroxymethyl dihydropterin in the cytosol. 2-amino-4-hydroxy-6-(D-erythro-1,2,3-trihydroxypropyl)-7,8-dihydropteridine glycolaldehyde-lyase (EC 4.1.2.25), encoded by CDA13115.1.
- ATP + 6-hydroxymethyl dihydropterin => AMP + H+ + 2-Amino-4-hydroxy-6-hydroxymethyl-7-8-dihydropteridinediphosphate in the cytosol. ATP:2-amino-4-hydroxy-6-hydroxymethyl-7,8-dihydropteridine 6'-pyrophosphotransferase (EC 2.7.6.3), encoded by CDA13116.1.
- ABEE + 2-Amino-4-hydroxy-6-hydroxymethyl-7-8-dihydropteridinediphosphate => PPi + H+ + Dihydropteroate in the cytosol. 2-amino-4-hydroxy-6-hydroxymethyl-7,8-dihydropteridine-diphosphate:4-aminobenzoate 2-amino-4-hydroxydihydropteridine-6-methenyltransferase (EC 2.5.1.15), encoded by CDA13114.1 or CDA13116.1.
- ABEE + 6-hydroxymethyl dihydropterin <=> H2O + Dihydropteroate in the cytosol. 2-amino-4-hydroxy-6-hydroxymethyl-7,8-dihydropteridine:4-aminobenzoate 2-amino-4-hydroxydihydropteridine-6-methenyltransferase (EC 2.5.1.15), encoded by CDA13114.1 or CDA13116.1.
- ATP + L-Glutamate + Dihydropteroate => ADP + Phosphate + H+ + Dihydrofolate in the cytosol. 7,8-dihydropteroate:L-glutamate ligase (ADP-forming) (EC 6.3.2.12, 6.3.2.17), encoded by CDA13286.1 and CDA13286.1.
- ATP + L-Glutamate + Tetrahydrofolate => THF-L-glutamate + ADP + Phosphate + H+ in the cytosol. Tetrahydrofolate:L-glutamate gamma-ligase (ADP-forming) (EC 6.3.2.17), encoded by CDA13286.1.

Genes: CDA13114.1, CDA13116.1, CDA13115.1, CDA13113.1, CDA12129.1, CDA13286.1